One subsystem of GCA_025147485.1 (dienerlab/2026_strain_course), a genome-scale metabolic model of an organism or community that the file does not name: 17 reactions and 2 genes.

1. NAD+ phosphohydrolase, EC 3.6.1.23, 3.6.1.9
   H2O + NAD -> 2 H+ + AMP + Nicotinamide ribonucleotide  (cytosol)
   Genes: CP102263_1_1988 or CP102263_1_603

2. FAD nucleotidohydrolase, EC 3.6.1.23, 3.6.1.9
   H2O + FAD -> 2 H+ + AMP + FMN  (cytosol)
   Genes: CP102263_1_1988 or CP102263_1_603

3. UDP-glucose glucophosphohydrolase, EC 3.6.1.23, 3.6.1.9
   H2O + UDP-glucose -> 2 H+ + UMP + Glucose-1-phosphate  (cytosol)
   Genes: CP102263_1_1988 or CP102263_1_603

4. GTP diphosphohydrolase (diphosphate-forming), EC 3.6.1.23, 3.6.1.9
   H2O + GTP -> 2 H+ + PPi + GMP  (cytosol)
   Genes: CP102263_1_1988 or CP102263_1_603

5. 3'-phosphoadenylyl-sulfate sulfohydrolase, EC 3.6.1.23, 3.6.1.9
   H2O + 3-phosphoadenylylsulfate -> 2 H+ + Adenosine 3-5-bisphosphate + Sulfate  (cytosol)
   Genes: CP102263_1_1988 or CP102263_1_603

6. Uridine triphosphate pyrophosphohydrolase, EC 3.6.1.23, 3.6.1.9
   H2O + UTP -> 2 H+ + PPi + UMP  (cytosol)
   Genes: CP102263_1_1988 or CP102263_1_603

7. Inosine 5'-triphosphate pyrophosphohydrolase, EC 3.6.1.23, 3.6.1.9
   H2O + ITP -> 2 H+ + PPi + IMP  (cytosol)
   Genes: CP102263_1_1988 or CP102263_1_603

8. dCDP nucleotidohydrolase, EC 3.6.1.9, 3.6.1.12, 3.6.1.65
   H2O + dCDP -> 2 H+ + Phosphate + dCMP  (cytosol)
   Genes: CP102263_1_1988

9. dCTP nucleotidohydrolase, EC 3.6.1.9, 3.6.1.12, 3.6.1.65
   H2O + dCTP -> 2 H+ + PPi + dCMP  (cytosol)
   Genes: CP102263_1_1988

10. 2'-Deoxyguanosine 5'-triphosphate diphosphohydrolase, EC 3.6.1.23, 3.6.1.9
   H2O + dGTP -> 2 H+ + PPi + dGMP  (cytosol)
   Genes: CP102263_1_1988 or CP102263_1_603

11. dUTP nucleotidohydrolase, EC 3.6.1.23, 3.6.1.9
   H2O + dUTP -> 2 H+ + PPi + dUMP  (cytosol)
   Genes: CP102263_1_1988 or CP102263_1_603

12. XTP pyrophosphohydrolase, EC 3.6.1.23, 3.6.1.9
   H2O + XTP -> 2 H+ + PPi + XMP  (cytosol)
   Genes: CP102263_1_1988 or CP102263_1_603

13. Deamino-NAD+ nucleotidohydrolase, EC 3.6.1.23, 3.6.1.9
   H2O + Deamido-NAD -> 2 H+ + AMP + Nicotinate ribonucleotide  (cytosol)
   Genes: CP102263_1_1988 or CP102263_1_603

14. Dephospho-CoA nucleotidohydrolase, EC 3.6.1.23, 3.6.1.9
   H2O + Dephospho-CoA -> 2 H+ + AMP + Phosphopantetheine  (cytosol)
   Genes: CP102263_1_1988 or CP102263_1_603

15. 2'-Deoxyinosine-5'-triphosphate pyrophosphohydrolase, EC 3.6.1.23, 3.6.1.9
   H2O + dITP -> 2 H+ + PPi + dIMP  (cytosol)
   Genes: CP102263_1_1988 or CP102263_1_603

16. Dinucleotide nucleotidohydrolase, EC 3.6.1.23, 3.6.1.9
   H2O + Dinucleotide -> 2 Mononucleotide  (cytosol)
   Genes: CP102263_1_1988 or CP102263_1_603

17. inosine triphosphate pyrophosphatase, EC 3.6.1.23, 3.6.1.9
   H2O + 6-Thioinosine-5'-triphosphate -> H+ + PPi + 6-Thioinosine 5'-monophosphate  (cytosol)
   Genes: CP102263_1_1988 or CP102263_1_603

Subsystem: pyrimidine deoxyribonucleotides dephosphorylation